gapfilled_cpd00042_c0 (C-CoMP-STC/GEM-mit1002): Alanine, aspartate and glutamate metabolism
Organism: an organism or community that the file does not name
26 reactions and 28 genes.
The model file names no subsystems; reactions are grouped by the subsystem or pathway that their identifiers have in BiGG, VMH, KEGG or MetaCyc, so a group may be only a fragment of its pathway.

reaction | equation | compartment | EC | gene rule | PMID
N-Acetyl-L-aspartate amidohydrolase | H2O + N-Acetyl-L-aspartate <-> Acetate + L-Aspartate | cytosol | 3.5.1.15 | 2912 | -
L-Aspartic acid:oxygen oxidoreductase (deaminating) | H2O + O2 + L-Aspartate -> NH3 + H2O2 + Oxaloacetate | cytosol | 1.4.3.16, 1.4.3.2 | 2630 | -
L-Aspartate:2-oxoglutarate aminotransferase | 2-Oxoglutarate + L-Aspartate <-> L-Glutamate + Oxaloacetate | cytosol | 2.6.1.1 | 2073 or 2183 | -
L-Alanine:2-oxoglutarate aminotransferase | 2-Oxoglutarate + L-Alanine <-> Pyruvate + L-Glutamate | cytosol | 2.6.1.2 | 2222 | -
L-Alanine:glyoxylate aminotransferase | L-Alanine + Glyoxalate <-> Pyruvate + Glycine | cytosol | 2.6.1.44 | 1940 or 1527 | -
L-Alanine:NAD+ oxidoreductase (deaminating) | H2O + NAD + L-Alanine <-> NADH + NH3 + Pyruvate + H+ | cytosol | 1.4.1.1 | 2098 | -
4-aminobutyrate transaminase (pyruvate dependent) | Pyruvate + GABA <-> L-Alanine + 4-Oxobutanoate | cytosol | 2.6.1.-, 2.6.1.19, 2.6.1.96 | - | -
Succinate-semialdehyde:NAD+ oxidoreductase | H2O + NAD + 4-Oxobutanoate -> NADH + Succinate + 2 H+ | cytosol | 1.2.1.16, 1.2.1.24 | 3868 | -
Succinate-semialdehyde:NADP+ oxidoreductase | H2O + NADP + 4-Oxobutanoate <-> NADPH + Succinate + 2 H+ | cytosol | 1.2.1.16, 1.2.1.79 | - | -
4-Aminobutanoate:2-oxoglutarate aminotransferase | 2-Oxoglutarate + GABA <-> L-Glutamate + 4-Oxobutanoate | cytosol | 2.6.1.19 | - | -
L-glutamine:D-fructose-6-phosphate isomerase (deaminating) | L-Glutamine + D-fructose-6-phosphate <-> L-Glutamate + D-Glucosamine phosphate | cytosol | 2.6.1.16 | 3775 | -
L-Glutamate:NAD+ oxidoreductase (deaminating) | H2O + NAD + L-Glutamate <-> NADH + NH3 + 2-Oxoglutarate + H+ | cytosol | 1.4.1.2, 1.4.1.3, 1.4.1.4 | 1953 | -
L-Glutamate:NADP+ oxidoreductase (deaminating) | H2O + NADP + L-Glutamate <-> NADPH + NH3 + 2-Oxoglutarate + H+ | cytosol | 1.4.1.3, 1.4.1.4 | 3136 or 1798 or 3033 or 3034 | -
L-Glutamate:NADP+ oxidoreductase (transaminating) | NADP + 2 L-Glutamate <-> NADPH + 2-Oxoglutarate + L-Glutamine + H+ | cytosol | 1.4.1.13 | 3034 and 3033 | -
L-aspartate:L-glutamine amido-ligase (AMP-forming) | H2O + ATP + L-Aspartate + L-Glutamine -> PPi + AMP + L-Glutamate + 2 H+ + L-Asparagine | cytosol | 6.3.5.4 | 2756 or 1227 | -
L-Glutamate:ammonia ligase (ADP-forming) | ATP + NH3 + L-Glutamate -> ADP + Phosphate + L-Glutamine + H+ | cytosol | 6.3.1.2 | 3079 | -
L-Glutamine amidohydrolase | H2O + L-Glutamine -> NH3 + L-Glutamate | cytosol | 3.5.1.2, 3.5.1.38, 6.3.5.4 | 1414 or 2730 or 1413 | -
L-glutamate 1-carboxy-lyase (4-aminobutanoate-forming) | L-Glutamate + H+ -> CO2 + GABA | cytosol | 4.1.1.15 | 3575 | -
(S)-1-pyrroline-5-carboxylate:NADP+ oxidoreductase | 2 H2O + NADP + 1-Pyrroline-5-carboxylate <-> NADPH + L-Glutamate + H+ | cytosol | 1.5.1.12 | 3658 or 617 | -
(S)-1-pyrroline-5-carboxylate:NAD+ oxidoreductase | 2 H2O + NAD + 1-Pyrroline-5-carboxylate <-> NADH + L-Glutamate + H+ | cytosol | 1.5.1.12 | - | -
L-Asparagine amidohydrolase | H2O + L-Asparagine -> NH3 + L-Aspartate | cytosol | 3.5.1.1, 3.5.1.38 | 1767 | -
L-Citrulline:L-aspartate ligase (AMP-forming) | ATP + L-Aspartate + Citrulline -> PPi + AMP + 2 H+ + L-Argininosuccinate | cytosol | 6.3.4.5 | 454 | -
2-(Nomega-L-arginino)succinate arginine-lyase (fumarate-forming) | L-Argininosuccinate <-> L-Arginine + Fumarate | cytosol | 4.3.2.1 | 453 | -
L-Aspartate ammonia-lyase | L-Aspartate <-> NH3 + Fumarate | cytosol | 3.5.1.38, 4.3.1.1 | - | -
aspartate racemase | L-Aspartate <-> D-Aspartate | cytosol | 5.1.1.13 | - | -
Carbon-dioxide:ammonia ligase (ADP-forming,carbamate-phosphorylating) | H2O + 2 ATP + CO2 + NH3 -> 2 ADP + Phosphate + 3 H+ + Carbamoylphosphate | cytosol | 6.3.4.16, 6.3.4.16- | 928 | -